Glycolysis/gluconeogenesis in Helicobacter pylori Hp P 8b
Subsystem of AGORA2 Helicobacter pylori Hp P 8b, a genome-scale metabolic model of Helicobacter pylori Hp P 8b, version 2.01. It holds 20 reactions and 19 genes.
Reactions are grouped by the subsystem they have in other AGORA2 strains.

1. alcohol dehydrogenase (ethanol), EC 1.1.1.1, 1.1.1.71
   Ethanol + Nicotinamide adenine dinucleotide ⇌ Acetaldehyde + proton + Nicotinamide adenine dinucleotide - reduced  (cytoplasm)
   Genes: AYS22_RS07045 or AYS22_RS05620 or AYS22_RS05620 or AYS22_RS07045
   Rhea 25293; KEGG R00754; MetaNetX MNXR95725

2. Enolase, EC 4.2.1.11
   D-Glycerate 2-phosphate ⇌ Water + Phosphoenolpyruvate  (cytoplasm)
   Genes: 992105.3.253_3.peg
   Rhea 10167; KEGG R00658; MetaNetX MNXR97932

3. Fructose-Bisphosphate Aldolase, EC 4.1.2.13
   D-Fructose 1,6-bisphosphate ⇌ Dihydroxyacetone phosphate + Glyceraldehyde 3-phosphate  (cytoplasm)
   Genes: 992105.3.274_5.peg
   Rhea 14732; KEGG R01068; MetaNetX MNXR99459

4. Triose-Phosphate Isomerase, EC 5.3.1.1
   Dihydroxyacetone phosphate ⇌ Glyceraldehyde 3-phosphate  (cytoplasm)
   Genes: 992105.3.294_45.peg
   KEGG R01015; MetaNetX MNXR104918

5. Glyceraldehyde-3-Phosphate Dehydrogenase, EC 1.2.1.12, 1.2.1.59
   Glyceraldehyde 3-phosphate + Nicotinamide adenine dinucleotide + hydrogenphosphate ⇌ 3-Phospho-D-glyceroyl phosphate + proton + Nicotinamide adenine dinucleotide - reduced  (cytoplasm)
   Genes: 992105.3.1440_11.peg or 992105.3.995_11.peg
   Rhea 10303; KEGG R01061; MetaNetX MNXR100040

6. Diphosphoglyceromutase, EC 5.4.2.4
   3-Phospho-D-glyceroyl phosphate ⇌ 2,3-bisphosphonato-D-glycerate(5-) + proton  (cytoplasm)
   Genes: AYS22_RS06525
   MetaNetX MNXR97765

7. Phosphoglycerate Kinase, EC 2.7.2.3
   3-Phospho-D-glycerate + ATP ⇌ 3-Phospho-D-glyceroyl phosphate + ADP  (cytoplasm)
   Genes: 992105.3.1439_30.peg
   Rhea 14804; KEGG R01512; MetaNetX MNXR102538

8. Fructose-Bisphosphatase, EC 3.1.3.11
   D-Fructose 1,6-bisphosphate + Water → D-Fructose 6-phosphate + hydrogenphosphate  (cytoplasm)
   Genes: 992105.3.1465_8.peg
   MetaNetX MNXR99465

9. beta-D-Glucose 6-phosphate ketol-isomerase, EC 5.3.1.9
   beta-D-glucose 6-phosphate ⇌ D-Fructose 6-phosphate  (cytoplasm)
   Genes: AYS22_RS05940 or WP_000957664.1
   MetaNetX MNXR82946

10. Glucose-6-Phosphate Isomerase, EC 5.3.1.9
   D-Glucose 6-phosphate ⇌ D-Fructose 6-phosphate  (cytoplasm)
   Genes: 992105.3.1258_27.peg
   MetaNetX MNXR102535

11. Hexokinase (D-Glucose:ATP), EC 2.7.1.1, 2.7.1.2
   ATP + D-glucose → ADP + D-Glucose 6-phosphate + proton  (cytoplasm)
   Genes: WP_001126903.1 or AYS22_RS05615
   Rhea 17828; KEGG R00299; MetaNetX MNXR100612

12. alpha-D-Glucose 6-phosphate ketol-isomerase, EC 5.3.1.9
   D-Glucose 6-phosphate ⇌ beta-D-glucose 6-phosphate  (cytoplasm)
   Genes: WP_000957664.1 or AYS22_RS05940
   MetaNetX MNXR69084

13. Phosphoglucomutase, EC 5.4.2.2, 5.4.2.5, 5.4.2.8
   D-Glucose 1-phosphate ⇌ D-Glucose 6-phosphate  (cytoplasm)
   Genes: AYS22_RS06525
   KEGG R08639; MetaNetX MNXR102548

14. ATPD-glucose 6-phosphotransferase, EC 2.7.1.1
   ATP + beta D-glucose → ADP + beta-D-glucose 6-phosphate + proton  (cytoplasm)
   Genes: AYS22_RS05615 or WP_001126903.1
   MetaNetX MNXR5673

15. Phosphofructokinase, EC 2.7.1.11
   ATP + D-Tagatose 6-phosphate → ADP + proton + D-Tagatose 1,6-biphosphate  (cytoplasm)
   Genes: WP_000150087.1
   MetaNetX MNXR4173

16. Phosphoglycerate Mutase, EC 5.4.2.1, 5.4.2.11, 5.4.2.12
   D-Glycerate 2-phosphate ⇌ 3-Phospho-D-glycerate  (cytoplasm)
   Genes: 992105.3.1051_34.peg
   Rhea 15904; KEGG R01518; MetaNetX MNXR102547

17. phosphoenolpyruvate synthase, EC 2.7.9.2
   ATP + Water + Pyruvate → AMP + 2 proton + Phosphoenolpyruvate + hydrogenphosphate  (cytoplasm)
   Genes: AYS22_RS01000 or WP_001269172.1
   MetaNetX MNXR4414

18. pyruvate dehydrogenase (lipoamide), EC 1.2.4.1
   proton + lipoamide + Pyruvate → S-Acetyldihydrolipoamide + Carbon dioxide  (cytoplasm)

19. pyruvate dehydrogenase (dihydrolipoamide) reversible, EC 2.3.1.12
   S-Acetyldihydrolipoamide + Coenzyme A ⇌ Acetyl-CoA + dihydrolipoamide  (cytoplasm)
   MetaNetX MNXR55828

20. pyruvate dehydrogenase (dihydrolipoamide dehydrogenase), EC 1.8.1.4
   dihydrolipoamide + Nicotinamide adenine dinucleotide → proton + lipoamide + Nicotinamide adenine dinucleotide - reduced  (cytoplasm)
   MetaNetX MNXR55548

Genes: AYS22_RS07045, AYS22_RS05620, AYS22_RS06525, 992105.3.253_3.peg, 992105.3.274_5.peg, 992105.3.1465_8.peg, WP_000957664.1, AYS22_RS05940, 992105.3.1440_11.peg, 992105.3.995_11.peg, WP_001126903.1, AYS22_RS05615, WP_000150087.1, 992105.3.1258_27.peg, 992105.3.1439_30.peg, 992105.3.1051_34.peg, AYS22_RS01000, WP_001269172.1, 992105.3.294_45.peg